Vitamin B2 metabolism in Peptostreptococcus stomatis DSM 17678
Subsystem of Peptostreptococcus_stomatis_DSM_17678 (TobyL98/RP2_gutFBA), a genome-scale metabolic model of Peptostreptococcus stomatis DSM 17678. It holds 12 reactions and 10 genes.

1. 3,4-Dihydroxy-2-butanone-4-phosphate synthase, EC 4.1.99.12
   D-ribulose 5-phosphate(2-) → H+ + Formate + 3,4-dihydroxy-2-butanone 4-phosphate  (cytosol)
   Genes: 596315.3.peg.1616

2. riboflavin synthase, EC 2.5.1.78, 2.5.1.9
   3,4-dihydroxy-2-butanone 4-phosphate + 4-(1-D-Ribitylamino)-5-aminouracil → 2 H2O + phosphate + 6,7-Dimethyl-8-(1-D-ribityl)lumazine  (cytosol)
   Genes: 596315.3.peg.1617

3. riboflavin synthase, EC 2.5.1.9
   2 6,7-Dimethyl-8-(1-D-ribityl)lumazine → Riboflavin + 4-(1-D-Ribitylamino)-5-aminouracil  (cytosol)
   Genes: 596315.3.peg.1615

4. flavin reductase (NAD), EC 1.5.1.36, 1.5.1.41
   H+ + NADH + Riboflavin → NAD+ + Reduced riboflavin  (cytosol)
   Genes: g.2602.peg.94

5. riboflavin kinase, EC 2.7.1.26
   ATP + Riboflavin → H+ + ADP + FMN  (cytosol)
   Genes: 596315.3.peg.1369

6. FMN adenylyltransferase, EC 2.7.7.2
   H+ + ATP + FMN → Diphosphate + FAD  (cytosol)
   Genes: 596315.3.peg.1369

7. GTP cyclohydrolase II
   3 H2O + GTP → 2 H+ + Diphosphate + Formate + 2,5-Diamino-6-hydroxy-4-(5-phosphoribosylamino)-pyrimidine  (cytosol)
   Genes: g.2602.peg.874

8. diaminohydroxyphosphoribosylaminopyrimidine deaminase
   H2O + H+ + 2,5-Diamino-6-hydroxy-4-(5-phosphoribosylamino)-pyrimidine → Ammonium + 5-Amino-6-(5-phosphoribosylamino)uracil  (cytosol)
   Genes: g.2602.peg.86 and g.2602.peg.86

9. 5-amino-6-(5-phosphoribosylamino)uracil reductase, EC 1.1.1.193
   H+ + NADPH + 5-Amino-6-(5-phosphoribosylamino)uracil → NADP+ + 5-Amino-6-(5-phosphoribitylamino)uracil  (cytosol)
   Genes: 596315.3.peg.1614

10. GTP cyclohydrolase II (25drapp), EC 3.5.4.25
   3 H2O + GTP → 2 H+ + Diphosphate + Formate + 2,5-Diamino-6-(ribosylamino)-4-(3H)-pyrimidinone 5-phosphate  (cytosol)
   Genes: 596315.3.peg.1616

11. diaminohydroxyphosphoribosylaminopryrimidine deaminase (25drapp), EC 3.5.4.26
   H2O + H+ + 2,5-Diamino-6-(ribosylamino)-4-(3H)-pyrimidinone 5-phosphate → Ammonium + 5-Amino-6-(5-phosphoribosylamino)uracil  (cytosol)
   Genes: 596315.3.peg.1614

12. GTP diphosphokinase, EC 2.7.6.5
   ATP + GTP → H+ + AMP + Guanosine 3-diphosphate 5-triphosphate  (cytosol)
   Genes: g.2602.peg.1694 or g.2602.peg.779

Genes: 596315.3.peg.1614, 596315.3.peg.1616, g.2602.peg.86, g.2602.peg.94, 596315.3.peg.1369, g.2602.peg.874, g.2602.peg.1694, g.2602.peg.779, 596315.3.peg.1617, 596315.3.peg.1615